ModelinRefCondition_pre3a (SystemsBioinformatics/cbmpy): Galactolipids metabolism
Organism: an organism or community that the file does not name
23 reactions.
The model file names no subsystems; reactions are grouped by the subsystem or pathway that their identifiers have in BiGG, VMH, KEGG or MetaCyc, so a group may be only a fragment of its pathway.

reaction | equation | compartment | EC | gene rule | PMID
PAPA183_6_9_12: Phosphatidate phosphatase (n-C18_3) | H2O + 1,2-dioctadec-6-9-12-trienoyl-sn-glycerol 3-phosphate -> Phosphate + 1,2-Diacyl-sn-glycerol (dioctadec-6-9-12-trienoyl, n-C18_3) | cytosol | - | - | -
MGDG183_6_9_12: UDPgalactose_1,2-diacylglycerol 3-beta-D-galactosyltransferase (n-C18_3) | UDPgalactose + 1,2-Diacyl-sn-glycerol (dioctadec-6-9-12-trienoyl, n-C18_3) -> H+ + UDP + 1,2-Diacyl-3-beta-D-galactosyl-sn-glycerol (n-C18_3) | cytosol | - | - | -
DGDG183_6_9_12: digalactosyldiacylglycerol synthase (n-C18_3) | UDPgalactose + 1,2-Diacyl-3-beta-D-galactosyl-sn-glycerol (n-C18_3) -> UDP + Digalactosyl-diacylglycerol(n-C18_3) | cytosol | - | - | -
PAPA181_9: Phosphatidate phosphatase (n-C18_1) | H2O + 1,2-dioctadec-9-enoyl-sn-glycerol 3-phosphate -> Phosphate + 1,2-Diacyl-sn-glycerol (dioctadec-9-enoyl, n-C18_1) | cytosol | - | - | -
MGDG181_9: UDPgalactose_1,2-diacylglycerol 3-beta-D-galactosyltransferase (n-C18_1) | UDPgalactose + 1,2-Diacyl-sn-glycerol (dioctadec-9-enoyl, n-C18_1) -> H+ + UDP + 1,2-Diacyl-3-beta-D-galactosyl-sn-glycerol (n-C18_1) | cytosol | - | - | -
DGDG181_9: digalactosyldiacylglycerol synthase (n-C18_1) | UDPgalactose + 1,2-Diacyl-3-beta-D-galactosyl-sn-glycerol (n-C18_1) -> UDP + Digalactosyl-diacylglycerol(n-C18_1) | cytosol | - | - | -
PAPA184_6_9_12_15: Phosphatidate phosphatase (n-C18_4) | H2O + 1,2-dioctadec-6-9-12-15-tetraenoyl-sn-glycerol 3-phosphate -> Phosphate + 1,2-Diacyl-sn-glycerol (dioctadec-6-9-12-15-tetraenoyl, n-C18_4) | cytosol | - | - | -
MGDG184_6_9_12_15: UDPgalactose_1,2-diacylglycerol 3-beta-D-galactosyltransferase (n-C18_4) | UDPgalactose + 1,2-Diacyl-sn-glycerol (dioctadec-6-9-12-15-tetraenoyl, n-C18_4) -> H+ + UDP + 1,2-Diacyl-3-beta-D-galactosyl-sn-glycerol (n-C18_4) | cytosol | - | - | -
DGDG184_6_9_12_15: digalactosyldiacylglycerol synthase (n-C18_4) | UDPgalactose + 1,2-Diacyl-3-beta-D-galactosyl-sn-glycerol (n-C18_4) -> UDP + Digalactosyl-diacylglycerol(n-C18_4) | cytosol | - | - | -
PAPA182_9_12: Phosphatidate phosphatase (n-C18_2) | H2O + 1,2-dioctadec-9-12-dienoyl-sn-glycerol 3-phosphate -> Phosphate + 1,2-Diacyl-sn-glycerol (dioctadec-9-12-dienoyl, n-C18_2) | cytosol | - | - | -
MGDG182_9_12: UDPgalactose_1,2-diacylglycerol 3-beta-D-galactosyltransferase (n-C18_2) | UDPgalactose + 1,2-Diacyl-sn-glycerol (dioctadec-9-12-dienoyl, n-C18_2) -> H+ + UDP + 1,2-Diacyl-3-beta-D-galactosyl-sn-glycerol (n-C18_2) | cytosol | - | - | -
DGDG182_9_12: digalactosyldiacylglycerol synthase (n-C18_2) | UDPgalactose + 1,2-Diacyl-3-beta-D-galactosyl-sn-glycerol (n-C18_2) -> UDP + Digalactosyl-diacylglycerol(n-C18_2) | cytosol | - | - | -
MGDG160: UDPgalactose_1,2-diacylglycerol 3-beta-D-galactosyltransferase (n-C16_0) | UDPgalactose + 1,2-Diacyl-sn-glycerol (dihexadecanoyl, n-C16_0) -> H+ + 1,2-Diacyl-3-beta-D-galactosyl-sn-glycerol (n-C16) + UDP | cytosol | - | - | -
DGDG160: digalactosyldiacylglycerol synthase (n-C16_0) | UDPgalactose + 1,2-Diacyl-3-beta-D-galactosyl-sn-glycerol (n-C16) -> Digalactosyl-diacylglycerol(n-C16) + UDP | cytosol | - | - | -
MGDG161: UDPgalactose_1,2-diacylglycerol 3-beta-D-galactosyltransferase (n-C16_1) | UDPgalactose + 1,2-Diacyl-sn-glycerol (dihexadec-9-enoyl, n-C16_1) -> H+ + UDP + 1,2-Diacyl-3-beta-D-galactosyl-sn-glycerol (n-C16_1) | cytosol | - | - | -
DGDG161: digalactosyldiacylglycerol synthase (n-C16_1) | UDPgalactose + 1,2-Diacyl-3-beta-D-galactosyl-sn-glycerol (n-C16_1) -> UDP + Digalactosyl-diacylglycerol(n-C16_1) | cytosol | - | - | -
MGDG181: UDPgalactose_1,2-diacylglycerol 3-beta-D-galactosyltransferase (n-C18_1) | UDPgalactose + 1,2-Diacyl-sn-glycerol (dioctadec-11-enoyl, n-C18_1) -> H+ + UDP + 1,2-Diacyl-3-beta-D-galactosyl-sn-glycerol (n-C18_1) | cytosol | - | - | -
DGDG181: digalactosyldiacylglycerol synthase (n-C18_1) | UDPgalactose + 1,2-Diacyl-3-beta-D-galactosyl-sn-glycerol (n-C18_1) -> UDP + Digalactosyl-diacylglycerol(n-C18_1) | cytosol | - | - | -
MGDG180: UDPgalactose_1,2-diacylglycerol 3-beta-D-galactosyltransferase (n-C18_0) | UDPgalactose + 1,2-Diacyl-sn-glycerol (dioctadecanoyl, n-C18_0) -> H+ + UDP + 1,2-Diacyl-3-beta-D-galactosyl-sn-glycerol (n-C18_0) | cytosol | - | - | -
DGDG180: digalactosyldiacylglycerol synthase (n-C18_0) | UDPgalactose + 1,2-Diacyl-3-beta-D-galactosyl-sn-glycerol (n-C18_0) -> UDP + Digalactosyl-diacylglycerol(n-C18_0) | cytosol | - | - | -
PAPA183_9_12_15: Phosphatidate phosphatase (n-C18_3) | H2O + 1,2-dioctadec-9-12-15-trienoyl-sn-glycerol 3-phosphate -> Phosphate + 1,2-Diacyl-sn-glycerol (dioctadec-9-12-15-trienoyl, n-C18_3) | cytosol | - | - | -
MGDG183_9_12_15: UDPgalactose_1,2-diacylglycerol 3-beta-D-galactosyltransferase (n-C18_3) | UDPgalactose + 1,2-Diacyl-sn-glycerol (dioctadec-9-12-15-trienoyl, n-C18_3) -> H+ + UDP + 1,2-Diacyl-3-beta-D-galactosyl-sn-glycerol (n-C18_3) | cytosol | - | - | -
DGDG183_9_12_15: digalactosyldiacylglycerol synthase (n-C18_3) | UDPgalactose + 1,2-Diacyl-3-beta-D-galactosyl-sn-glycerol (n-C18_3) -> UDP + Digalactosyl-diacylglycerol(n-C18_3) | cytosol | - | - | -